Phenylalanine metabolism in Bacillus cereus BDRD ST26
Subsystem of AGORA2 Bacillus cereus BDRD ST26, a genome-scale metabolic model of Bacillus cereus BDRD ST26, version 2.01. It holds 16 reactions and 33 genes.

1. 3-deoxy-D-arabino-heptulosonate 7-phosphate synthetase (DDPA), EC 4.1.2.15
   D-Erythrose 4-phosphate + H2O + Phosphoenolpyruvate => 2-Dehydro-3-deoxy-D-arabino-heptonate 7-phosphate + phosphate  (cytosol)
   Genes: unknown genes and BCERE0013_RS12420
   MetaNetX MNXR1486

2. 3-dehydroquinate synthase (DHQS), EC 4.2.3.4
   2-Dehydro-3-deoxy-D-arabino-heptonate 7-phosphate => 3-Dehydroquinate + phosphate  (cytosol)
   Genes: WP_000427694.1 or BCERE0013_RS07220
   MetaNetX MNXR1594

3. 3-dehydroquinate dehydratase, irreversible (DHQTi), EC 4.2.1.10
   3-Dehydroquinate => 3-Dehydroshikimate + H2O  (cytosol)
   Genes: BCERE0013_RS20320 or WP_000757087.1
   MetaNetX MNXR55233

4. shikimate dehydrogenase (SHK3Dr), EC 1.1.1.25
   3-Dehydroshikimate + H+ + NADPH <=> NADP+ + Shikimate  (cytosol)
   Genes: BCERE0013_RS21095 or WP_000812086.1
   MetaNetX MNXR55917

5. shikimate kinase (SHKK), EC 2.7.1.71
   ATP + Shikimate => ADP + H+ + Shikimate 5-phosphate  (cytosol)
   Genes: 526975.3.5190_1.peg
   MetaNetX MNXR4842

6. 3-phosphoshikimate 1-carboxyvinyltransferase (PSCVT), EC 2.5.1.19
   Phosphoenolpyruvate + Shikimate 5-phosphate <=> 5-O-(1-Carboxyvinyl)-3-phosphoshikimate + phosphate  (cytosol)
   Genes: 526975.3.3525.peg
   MetaNetX MNXR4464

7. chorismate synthase (CHORS), EC 4.2.3.5
   5-O-(1-Carboxyvinyl)-3-phosphoshikimate => chorismate + phosphate  (cytosol)
   Genes: 526975.3.2313_9.peg or 526975.3.3522_9.peg
   MetaNetX MNXR1160

8. chorismate mutase (CHORM), EC 5.4.99.5
   chorismate => Prephenate  (cytosol)
   Genes: 526975.3.3521_10.peg
   MetaNetX MNXR1159

9. L-arogenate:2-oxoglutarate aminotransferase (LARGNAT), EC 2.6.1.57
   L-Arogenate + Oxaloacetate <=> L-aspartate + Prephenate  (cytosol)
   Genes: 526975.3.2311_17_20.peg or 526975.3.2311_17_20.peg or 526975.3.2393_16_21.peg or 526975.3.2393_16_21.peg or 526975.3.2847_21.peg or 526975.3.3412_21.peg or 526975.3.3439_21.peg or 526975.3.3480_21.peg or 526975.3.3523_17_20.peg or 526975.3.3523_17_20.peg or 526975.3.3888_21.peg or 526975.3.4764_21.peg or 526975.3.5944_21.peg or 526975.3.694_21.peg
   MetaNetX MNXR8691

10. prephenate dehydratase (PPNDH), EC 4.2.1.51
   H+ + Prephenate => CO2 + H2O + keto-phenylpyruvate  (cytosol)
   Genes: 526975.3.5525_13.peg
   MetaNetX MNXR4404

11. D-Phenylalanine:2-oxoglutarate aminotransferase (PHEAT)
   2-Oxoglutarate + D-Phenylalanine <=> D-Glutamate + keto-phenylpyruvate  (cytosol)
   Genes: WP_000312961.1 or WP_000648392.1

12. Phenylalanine Transaminase (PHETA1), EC 2.6.1.1, 2.6.1.42, 2.6.1.5, 2.6.1.57, 2.6.1.58, 2.6.1.9
   2-Oxoglutarate + L-phenylalanine <=> L-glutamate + keto-phenylpyruvate  (cytosol)
   Genes: 526975.3.2311_17_20.peg or 526975.3.2311_17_20.peg or 526975.3.2393_16_21.peg or 526975.3.2393_16_21.peg or 526975.3.2847_21.peg or 526975.3.3412_21.peg or 526975.3.3439_21.peg or 526975.3.3480_21.peg or 526975.3.3523_17_20.peg or 526975.3.3523_17_20.peg or 526975.3.3888_21.peg or 526975.3.4764_21.peg or 526975.3.5944_21.peg or 526975.3.694_21.peg
   Rhea 25155; KEGG R00694; MetaNetX MNXR102631

13. Phenylpyruvate:Oxygen Oxidoreductase (Hydroxylating, Decarboxylating) (PPOR), EC 1.13.11.27
   O2 + keto-phenylpyruvate => 2-Hydroxyphenylacetate + CO2  (cytosol)
   Genes: (WP_000810913.1 or BCERE0013_RS01180) or (WP_000810913.1 or BCERE0013_RS01180)
   Rhea 31110; KEGG R01372; MetaNetX MNXR103126

14. 3,4-dihydroxy-L-phenylalanine:oxygen oxidoreductase (deaminating) (DHLPHEOR)
   2 L-dopa <=> 2 3-(4-hydroxyphenyl)pyruvate + 2 Ammonium  (cytosol)
   Genes: WP_000495259.1

15. HMR_6802, EC 2.1.1.-
   N-methyltyraminium + S-Adenosyl-L-methionine => Hordenine + S-Adenosyl-L-homocysteine + H+  (cytosol)
   Genes: WP_000428846.1 or BCERE0013_RS05940
   KEGG R03943

16. L-Phenylalanine ammonia-lyase (PhAL)
   L-phenylalanine <=> trans-Cinnamate + Ammonium  (cytosol)
   Genes: BCERE0013_RS16930 or WP_000631839.1

Genes: 526975.3.3521_10.peg, 526975.3.2313_9.peg, 526975.3.3522_9.peg, BCERE0013_RS12420, WP_000495259.1, WP_000427694.1, BCERE0013_RS07220, BCERE0013_RS20320, WP_000757087.1, WP_000428846.1, BCERE0013_RS05940, 526975.3.2311_17_20.peg, 526975.3.2393_16_21.peg, 526975.3.2847_21.peg, 526975.3.3412_21.peg, 526975.3.3439_21.peg, 526975.3.3480_21.peg, 526975.3.3523_17_20.peg, 526975.3.3888_21.peg, 526975.3.4764_21.peg, 526975.3.5944_21.peg, 526975.3.694_21.peg, WP_000312961.1, WP_000648392.1, 526975.3.5525_13.peg, WP_000810913.1, BCERE0013_RS01180, 526975.3.3525.peg, BCERE0013_RS16930, WP_000631839.1, BCERE0013_RS21095, WP_000812086.1, 526975.3.5190_1.peg